Cardiolipin Biosynthesis CL(22:6(4Z,7Z,10Z,13Z,16Z,19Z)/22:5(7Z,10Z,13Z,16Z,19Z)/22:6(4Z,7Z,10Z,13Z,16Z,19Z)/18:1(9Z)) (SMP0255713)

Organism: Homo sapiens
Category: Metabolite Pathway / Metabolic

Summary:
Cardiolipin (CL) is an important component of the inner mitochondrial membrane where it constitutes about 20% of the total lipid composition. It is essential for the optimal function of numerous enzymes that are involved in mitochondrial energy metabolism (Wikipedia). Cardiolipin biosynthesis occurs mainly in the mitochondria, but there also exists an alternative synthesis route for CDP-diacylglycerol that takes place in the endoplasmic reticulum. This second route may supplement this pathway. All membrane-localized enzymes are coloured dark green in the image. First, dihydroxyacetone phosphate (or glycerone phosphate) from glycolysis is used by the cytosolic enzyme glycerol-3-phosphate dehydrogenase [NAD(+)] to synthesize sn-glycerol 3-phosphate. Second, the mitochondrial outer membrane enzyme glycerol-3-phosphate acyltransferase esterifies an acyl-group to the sn-1 position of sn-glycerol 3-phosphate to form 1-acyl-sn-glycerol 3-phosphate (lysophosphatidic acid or LPA). Third, the enzyme 1-acyl-sn-glycerol-3-phosphate acyltransferase converts LPA into phosphatidic acid (PA or 1,2-diacyl-sn-glycerol 3-phosphate) by esterifying an acyl-group to the sn-2 position of the glycerol backbone. PA is then transferred to the inner mitochondrial membrane to continue cardiolipin synthesis. Fourth, magnesium-dependent phosphatidate cytidylyltransferase catalyzes the conversion of PA into CDP-diacylglycerol. Fifth, CDP-diacylglycerol--glycerol-3-phosphate 3-phosphatidyltransferase synthesizes phosphatidylglycerophosphate (PGP). Sixth, phosphatidylglycerophosphatase and protein-tyrosine phosphatase dephosphorylates PGP to form phosphatidylglycerol (PG). Last, cardiolipin synthase catalyzes the synthesis of cardiolipin by transferring a phosphatidyl group from a second CDP-diacylglycerol to PG. It requires a divalent metal cation cofactor.

References:
PMID 16678169, PMID 21173190, PMID 22409430, PMID 16460752, PMID 24549054, PMID 7772607, PMID 14702039, PMID 17974005